One subsystem of Path2Models BMID000000141565, a genome-scale metabolic model of Treponema succinifaciens (strain ATCC 33096 / DSM 2489 / 6091): 2 reactions and 4 genes.
The model assigns no subsystems; reactions are grouped by the KEGG pathway of their KEGG reaction, so a group may be only a fragment of its pathway. Arrows are two-way because the pipeline did not curate directions.

- H(+) + D-alanyl-D-alanine + ADP + phosphate <=> 2 D-alanine zwitterion + ATP in the intracellular. D-alanine:D-alanine ligase (ADP-forming) (EC 6.3.2.4), encoded by TRESU_RS02455 or MetaCyc_GHSS_487_MONOMER.
- D-alanine zwitterion <=> L-alanine zwitterion in the intracellular. alanine racemase (EC 5.1.1.1), encoded by alr or MetaCyc_GHSS_1284_MONOMER.

Subsystem: D-Alanine metabolism